One subsystem of Lactobacillus backii strain TMW 1.2002 (Tjmoutinho/Lactobacillus), a genome-scale metabolic model of Loigolactobacillus backii: 10 reactions and 14 genes.
The model file names no subsystems; reactions are grouped by the subsystem or pathway that their identifiers have in BiGG, VMH, KEGG or MetaCyc, so a group may be only a fragment of its pathway.

1. (R)-Lactate:ferricytochrome-c 2-oxidoreductase, EC 1.1.2.4
   2 Cytochrome c3+ + D-Lactate <-> Pyruvate + 2 H+ + 2 Cytochrome c2+  (cytosol)
   Genes: 375175_._23_._peg_._1795 or 375175_._23_._peg_._921

2. Pyruvate:oxygen 2-oxidoreductase (phosphorylating), EC 1.2.3.3
   O2 + Phosphate + Pyruvate + H+ -> CO2 + H2O2 + Acetylphosphate  (cytosol)
   Genes: 375175_._23_._peg_._2169 or 375175_._23_._peg_._2382

3. ATP:pyruvate,water phosphotransferase, EC 2.7.9.2
   H2O + ATP + Pyruvate -> Phosphate + AMP + Phosphoenolpyruvate + 3 H+  (cytosol)
   Genes: 375175_._23_._peg_._1580

4. ATP:pyruvate,phosphate phosphotransferase, EC 2.7.9.1
   ATP + Phosphate + Pyruvate <-> PPi + AMP + Phosphoenolpyruvate + 2 H+  (cytosol)
   Genes: 375175_._23_._peg_._2301

5. (R)-Lactate:NAD+ oxidoreductase, EC 1.1.1.28
   NAD + D-Lactate <-> NADH + Pyruvate + H+  (cytosol)
   Genes: (375175_._23_._peg_._1795 or 375175_._23_._peg_._921) or (375175_._23_._peg_._1795 or 375175_._23_._peg_._921)

6. (S)-Lactate:ferricytochrome-c 2-oxidoreductase, EC 1.1.2.3
   2 Cytochrome c3+ + L-Lactate <-> Pyruvate + 2 H+ + 2 Cytochrome c2+  (cytosol)
   Genes: 375175_._23_._peg_._1603 or 375175_._23_._peg_._635 or 375175_._23_._peg_._935

7. Acetyl-CoA:formate C-acetyltransferase, EC 2.3.1.54
   Acetyl-CoA + Formate <-> CoA + Pyruvate  (cytosol)
   Genes: 375175_._23_._peg_._1596 or 375175_._23_._peg_._1597

8. oxaloacetate carboxy-lyase (pyruvate-forming), EC 1.1.1.38, 1.1.1.40, 4.1.1.112
   Oxaloacetate + H+ -> CO2 + Pyruvate  (cytosol)
   Genes: 375175_._23_._peg_._1642

9. (S)-malate:NAD+ oxidoreductase (decarboxylating), EC 1.1.1.38, 1.1.1.39
   NAD + L-Malate -> NADH + CO2 + Pyruvate  (cytosol)
   Genes: 375175_._23_._peg_._847

10. (S)-lactate acetaldehyde-lyase (formate-forming), EC 4.1.2.36
   L-Lactate <-> Formate + Acetaldehyde  (cytosol)
   Genes: 375175_._23_._peg_._97

Subsystem: Pyruvate metabolism